# Arginine biosynthesis - Sphingobacterium sp. B29
KEGG pathway sphn00220
Organism: Sphingobacterium sp. B29 (Prokaryotes > Bacteria > Bacteroidota > Sphingobacterium)
Derived from the reference map by orthology, which does not show that the pathway is active here.
Class: Metabolism > Amino acid metabolism

[Arginine biosynthesis, glutamate => acetylcitrulline => arginine (module M00845, partly present)]
1) L-Glutamate => N-Acetyl-L-glutamate. Reaction R00259. No gene is listed for this step.
2) N-Acetyl-L-glutamate => N-Acetyl-L-glutamate 5-phosphate. ATP + N-Acetyl-L-glutamate <=> ADP + N-Acetyl-L-glutamate 5-phosphate (R02649, EC 2.7.2.8). Catalysed by acetylglutamate kinase: BV902_04115.
3) N-Acetyl-L-glutamate 5-phosphate => N-Acetyl-L-glutamate 5-semialdehyde. N-Acetyl-L-glutamate 5-semialdehyde + Orthophosphate + NADP+ <=> N-Acetyl-L-glutamate 5-phosphate + NADPH + H+ (R03443, EC 1.2.1.38). Catalysed by N-acetyl-gamma-glutamyl-phosphate reductase: BV902_04315.
4) N-Acetyl-L-glutamate 5-semialdehyde => N-Acetylornithine. N-Acetylornithine + 2-Oxoglutarate <=> N-Acetyl-L-glutamate 5-semialdehyde + L-Glutamate (R02283, EC 2.6.1.11). Catalysed by acetylornithine/N-succinyldiaminopimelate aminotransferase: BV902_04105, BV902_06495.
5) N-Acetylornithine + Carbamoyl phosphate => N-Acetyl-L-citrulline. Reaction R07245. No gene is listed for this step.
6) N-Acetyl-L-citrulline => L-Citrulline. N-Acetyl-L-citrulline + H2O <=> Acetate + L-Citrulline (R09107, EC 3.5.1.16). Catalysed by acetylornithine deacetylase: BV902_04125.
7) L-Citrulline + L-Aspartate => N-(L-Arginino)succinate. ATP + L-Citrulline + L-Aspartate <=> AMP + Diphosphate + N-(L-Arginino)succinate (R01954, EC 6.3.4.5). Catalysed by argininosuccinate synthase: BV902_04310.
8) N-(L-Arginino)succinate => L-Arginine + Fumarate. N-(L-Arginino)succinate <=> Fumarate + L-Arginine (R01086, EC 4.3.2.1). Catalysed by argininosuccinate lyase: BV902_04425.

[Ornithine-ammonia cycle (module M00978, partly present)]
1) Ammonia => L-Glutamine. ATP + L-Glutamate + Ammonia <=> ADP + Orthophosphate + L-Glutamine (R00253, EC 6.3.1.2). Catalysed by glutamine synthetase: BV902_15045, BV902_18325.
2) L-Glutamine => Carbamoyl phosphate. 2 ATP + L-Glutamine + HCO3- + H2O <=> 2 ADP + Orthophosphate + L-Glutamate + Carbamoyl phosphate (R00575, EC 6.3.5.5). Catalysed by carbamoyl-phosphate synthase large subunit: BV902_04535; carbamoyl-phosphate synthase small subunit: BV902_19670.
3) Carbamoyl phosphate => L-Citrulline. Reaction R01398. No gene is listed for this step.
4) L-Citrulline => N-(L-Arginino)succinate. Reaction R01954 (BV902_04310), as in step 7 of module M00845.
5) N-(L-Arginino)succinate => L-Arginine. Reaction R01086 (BV902_04425), as in step 8 of module M00845.
6) L-Arginine => CO2 + Ammonia. Reaction R13308. No gene is listed for this step.

[Further reactions]
* N-Acetylornithine => L-Ornithine. N-Acetylornithine + H2O <=> Acetate + L-Ornithine (R00669, EC 3.5.1.16). Catalysed by acetylornithine deacetylase: BV902_04125.
* L-Arginine => L-Ornithine + Urea. L-Arginine + H2O <=> L-Ornithine + Urea (R00551, EC 3.5.3.1). Catalysed by arginase: BV902_15670.
* L-Glutamate <=> Ammonia. L-Glutamate + NADP+ + H2O <=> 2-Oxoglutarate + Ammonia + NADPH + H+ (R00248, EC 1.4.1.4). Catalysed by glutamate dehydrogenase (NADP+): BV902_14855.
* L-Glutamine => Ammonia. L-Glutamine + H2O <=> L-Glutamate + Ammonia (R00256, EC 3.5.1.2, 6.3.5.5). Catalysed by glutaminase: BV902_15145; carbamoyl-phosphate synthase large subunit: BV902_04535; carbamoyl-phosphate synthase small subunit: BV902_19670.
* Urea => Ammonia + HCO3-. Urea + 2 H2O <=> HCO3- + 2 Ammonia (R13420, EC 3.5.1.5). Catalysed by urease subunit alpha: BV902_03525, BV902_19920; urease subunit beta: BV902_03520, BV902_19925; urease subunit gamma: BV902_03515, BV902_19930.
* 2-Oxoglutarate => L-Glutamate. L-Aspartate + 2-Oxoglutarate <=> Oxaloacetate + L-Glutamate (R00355, EC 2.6.1.1). Catalysed by aspartate aminotransferase: BV902_16290, BV902_23835.
